One subsystem of AGORA2 Enterococcus faecalis TUSoD Ef11, a genome-scale metabolic model of Enterococcus faecalis TUSoD Ef11, version 2.01: 6 reactions and 8 genes.

- 2-Hydroxy-3-oxoadipate + CO2 <-> 2-Oxoglutarate + glyoxylate + H+ in the cytosol. 2-Hydroxy-3-oxoadipate glyoxylate-lyase (carboxylating), encoded by HMPREF0347_RS20125.
- 3-Ethylmalate + CoA + H+ <-> Butanoyl-CoA + glyoxylate + H2O in the cytosol. 3-Ethylmalate glyoxylate-lyase (CoA-butanoylating), encoded by WP_002388872.1.
- glyoxylate + H2O + NAD+ -> 2 H+ + NADH + oxalate(2-) in the cytosol. Glyoxylate Oxidase, encoded by WP_002357511.1 or WP_002356250.1. MetaNetX MNXR100304.
- 2-phosphonatoglycolate(3-) + H2O -> glycolate + phosphate in the cytosol. Phosphoglycolate Phosphatase (EC 3.1.3.18), encoded by WP_002355436.1 or HMPREF0347_RS11520. MetaNetX MNXR4193.
- 2-Hydroxy-3-oxopropanoate + H+ + NADH -> D-glycerate + NAD+ in the cytosol. tartronate semialdehyde reductase irreversible, encoded by (HMPREF0347_RS11670 or WP_002356274.1) or (HMPREF0347_RS11670 or WP_002356274.1).
- 2-Hydroxy-3-oxopropanoate + H+ + NADPH <-> D-glycerate + NADP+ in the cytosol. tartronate semialdehyde reductase, NADP (EC 1.1.1.60), encoded by (HMPREF0347_RS11670 or WP_002356274.1) or (WP_002356274.1 or HMPREF0347_RS11670). MetaNetX MNXR6034.

Subsystem: Glyoxylate and dicarboxylate metabolism